Entner-Doudoroff pathway II (non-phosphorylative) in an organism or community that the file does not name
Subsystem of C_acetobutylicum (DriesClose/Validation-PaRMMoSaHN), a genome-scale metabolic model of an organism or community that the file does not name. It holds 20 reactions and 7 genes.

reaction | equation | compartment | EC | gene rule | PMID
D-Glucono-1,5-lactone lactonohydrolase | H2O + Gluconolactone -> H+ + GLCN | cytosol | 3.1.1.17 | - | -
D-gluconate hydro-lyase (2-dehydro-3-deoxy-D-gluconate-forming) | GLCN -> H2O + 2-keto-3-deoxygluconate | cytosol | 4.2.1.140, 4.2.1.39 | BCPNCO_16170 or BCPNCO_18425 | -
L-Arabinono-1,5-lactone lactonohydrolase | H2O + L-Arabinono-1,5-lactone -> H+ + L-Arabinonate | cytosol | 3.1.1.17 | - | -
L-Gulono-1,4-lactone lactonohydrolase | H2O + L-Gulonolactone <-> H+ + Gulonate | cytosol | 3.1.1.17 | - | -
epsilon-Caprolactone lactonohydrolase | H2O + 2-Oxepanone -> H+ + 6-Hydroxyhexanoate | cytosol | 3.1.1.17 | - | -
3-Phospho-D-erythronate hydro-lyase | 3-Phospho-D-erythronate <-> H2O + Phosphoenol-4-deoxy-3-tetrulosonate | cytosol | 4.2.1.11 | BCPNCO_03815 | -
L-Dehydroascorbate lactonohydrolase | H2O + Dehydroascorbate -> 2,3-Dioxo-L-gulonate | cytosol | 3.1.1.17 | - | -
ATP:(R)-glycerate 2-phosphotransferase | ATP + Glycerate -> H+ + ADP + 2-Phospho-D-glycerate | cytosol | 2.7.1.31 | BCPNCO_14495 | -
2-phospho-D-glycerate hydro-lyase (phosphoenolpyruvate-forming) | 2-Phospho-D-glycerate <-> H2O + Phosphoenolpyruvate | cytosol | 4.2.1.11 | BCPNCO_03815 | -
ATP:pyruvate 2-O-phosphotransferase | H+ + ADP + Phosphoenolpyruvate -> Pyruvate + ATP | cytosol | 2.7.1.40 | BCPNCO_02830 or BCPNCO_05470 | -
pyruvate ferredoxin oxidoreductase | H+ + CO2 + Acetyl-CoA + 2 Reducedferredoxin <-> Pyruvate + CoA + 2 Oxidizedferredoxin | cytosol | 1.2.7.1, 1.2.7.2 | BCPNCO_12770 | -
PDH2 | 2 H+ + Pyruvate + CoA + FMN -> CO2 + Acetyl-CoA + FMNH2 | cytosol | 1.2.7.1, 1.2.7.2 | BCPNCO_12770 | -
2-oxobutanoate:ferredoxin 2-oxidoreductase (CoA-propionylating) | CoA + 2-Oxobutyrate + 2 Oxidizedferredoxin -> H+ + CO2 + Propionyl-CoA + 2 Reducedferredoxin | cytosol | 1.2.7.1, 1.2.7.2 | - | -
GTP:pyruvate 2-O-phosphotransferase | H+ + Phosphoenolpyruvate + GDP -> Pyruvate + GTP | cytosol | 2.7.1.40 | BCPNCO_02830 or BCPNCO_05470 | -
CTP:pyruvate 2-O-phosphotransferase | H+ + Phosphoenolpyruvate + CDP -> Pyruvate + CTP | cytosol | 2.7.1.40 | BCPNCO_02830 or BCPNCO_05470 | -
UTP:pyruvate 2-O-phosphotransferase | H+ + UDP + Phosphoenolpyruvate -> Pyruvate + UTP | cytosol | 2.7.1.40 | BCPNCO_02830 or BCPNCO_05470 | -
ITP:pyruvate 2-O-phosphotransferase | H+ + Phosphoenolpyruvate + IDP -> Pyruvate + ITP | cytosol | 2.7.1.40 | BCPNCO_02830 or BCPNCO_05470 | -
dATP:pyruvate 2-O-phosphotransferase | H+ + Phosphoenolpyruvate + dADP -> Pyruvate + dATP | cytosol | 2.7.1.40 | BCPNCO_02830 or BCPNCO_05470 | -
dGTP:pyruvate 2-O-phosphotransferase | H+ + Phosphoenolpyruvate + dGDP -> Pyruvate + dGTP | cytosol | 2.7.1.40 | BCPNCO_02830 or BCPNCO_05470 | -
NTP:pyruvate O2-phosphotransferase | H+ + Phosphoenolpyruvate + NDP -> Pyruvate + NTP | cytosol | 2.7.1.40 | BCPNCO_02830 or BCPNCO_05470 | -